Pathway: Degradation of aromatic compounds - Lathyrus oleraceus (garden pea)
KEGG pathway psat01220
Organism: Lathyrus oleraceus (garden pea) (Eukaryotes > Plants > Eudicots > Pea family)
The steps and any description are KEGG's general ones. This genome's genes are matched to them by orthology.
Class: Pathway map

## Reactions
- trans-Cinnamate => 4-Coumarate. trans-Cinnamate + [Reduced NADPH---hemoprotein reductase] + Oxygen <=> 4-Coumarate + [Oxidized NADPH---hemoprotein reductase] + H2O (R02253, EC 1.14.14.91). Catalysed by trans-cinnamate 4-monooxygenase: 127091226, 127118437.
- 6-Hydroxyhexanoic acid => Adipate semialdehyde. 6-Hydroxyhexanoic acid + NADP+ <=> Adipate semialdehyde + NADPH + H+ (R05231, EC 1.1.1.2). Catalysed by alcohol dehydrogenase (NADP+): 127074891, 127074892, 127091984, 127100515, 127101009, 127101010, 127101012, 127101918, 127103422, 127105400, 127122359, 127127576, 127129212, 127136688.
- 1-Hydroxymethylnaphthalene => 1-Naphthaldehyde. 1-Hydroxymethylnaphthalene + NAD+ <=> 1-Naphthaldehyde + NADH + H+ (R06917, EC 1.1.1.1). Catalysed by S-(hydroxymethyl)glutathione dehydrogenase / alcohol dehydrogenase: 127078330, 127083543, 127083544, 127103626, 127103627, 127117928, 127125951.
- (2-Naphthyl)methanol => 2-Naphthaldehyde. (2-Naphthyl)methanol + NAD+ <=> 2-Naphthaldehyde + NADH + H+ (R06927, EC 1.1.1.1). Catalysed by S-(hydroxymethyl)glutathione dehydrogenase / alcohol dehydrogenase: 127078330, 127083543, 127083544, 127103626, 127103627, 127117928, 127125951.
- Cinnamoyl-CoA => p-Coumaroyl-CoA. Cinnamoyl-CoA + [Reduced NADPH---hemoprotein reductase] + Oxygen <=> p-Coumaroyl-CoA + [Oxidized NADPH---hemoprotein reductase] + H2O (R08815, EC 1.14.14.91). Catalysed by trans-cinnamate 4-monooxygenase: 127091226, 127118437.
